# Cardiolipin Biosynthesis CL(a-13:0/i-17:0/i-15:0/a-25:0) (SMP0047035, PW047941)

Organism: Homo sapiens
Category: Disease

## Summary
Cardiolipin (CL) is an important component of the inner mitochondrial membrane where it constitutes about 20% of the total lipid composition. It is essential for the optimal function of numerous enzymes that are involved in mitochondrial energy metabolism. (Wikipedia) Cardiolipin biosynthesis occurs mainly in the mitochondria, but there also exists an alternative synthesis route for CDP-diacylglycerol that takes place in the endoplasmic reticulum. This second route may supplement this pathway. All membrane-localized enzymes are coloured dark green in the image. First, dihydroxyacetone phosphate (or glycerone phosphate) from glycolysis is used by the cytosolic enzyme glycerol-3-phosphate dehydrogenase [NAD(+)] to synthesize sn-glycerol 3-phosphate. Second, the mitochondrial outer membrane enzyme glycerol-3-phosphate acyltransferase esterifies an acyl-group to the sn-1 position of sn-glycerol 3-phosphate to form 1-acyl-sn-glycerol 3-phosphate (lysophosphatidic acid or LPA). Third, the enzyme 1-acyl-sn-glycerol-3-phosphate acyltransferase converts LPA into phosphatidic acid (PA or 1,2-diacyl-sn-glycerol 3-phosphate) by esterifying an acyl-group to the sn-2 position of the glycerol backbone. PA is then transferred to the inner mitochondrial membrane to continue cardiolipin synthesis. Fourth, magnesium-dependent phosphatidate cytidylyltransferase catalyzes the conversion of PA into CDP-diacylglycerol. Fifth, CDP-diacylglycerol--glycerol-3-phosphate 3-phosphatidyltransferase synthesizes phosphatidylglycerophosphate (PGP). Sixth, phosphatidylglycerophosphatase and protein-tyrosine phosphatase dephosphorylates PGP to form phosphatidylglycerol (PG). Last, cardiolipin synthase catalyzes the synthesis of cardiolipin by transferring a phosphatidyl group from a second CDP-diacylglycerol to PG. It requires a divalent metal cation cofactor. Newly synthesized cardiolipins undergo remodeling, a process carried out by the enzyme tafazzin. A mutated tafazzin gene disrupts this post-synthetic remodeling and causes Barth syndrome (BTHS), an X-linked human disease (PMID: 16973164). BTHS patients seem to lack acyl specificity and consequently, many potential cardiolipin species can exist (PMID: 16226238).

## Steps
1. NADH + Dihydroxyacetone phosphate + Hydrogen Ion => NAD + Glycerol 3-phosphate; catalyst: Glycerol-3-phosphate dehydrogenase [NAD(+)], cytoplasmic (GPD1)
2. Anteisotridecanoyl-CoA + Glycerol 3-phosphate => Coenzyme A + LPA(a-13:0/0:0); catalyst: Glycerol-3-phosphate acyltransferase 1, mitochondrial (GPAM)
3. Isoheptadecanoyl-CoA + LPA(a-13:0/0:0) => Coenzyme A + PA(a-13:0/i-17:0); catalyst: 1-acyl-sn-glycerol-3-phosphate acyltransferase epsilon (AGPAT5)
4. Cytidine triphosphate + PA(a-13:0/i-17:0) => CDP-DG(a-13:0/i-17:0) + Pyrophosphate; catalyst: Phosphatidate cytidylyltransferase 2 (CDS2); EC 2.7.7.41
5. CDP-DG(a-13:0/i-17:0) + Glycerol 3-phosphate => Cytidine monophosphate + PGP(a-13:0/i-17:0); catalyst: CDP-diacylglycerol--glycerol-3-phosphate 3-phosphatidyltransferase, mitochondrial (PGS1); EC 2.7.8.5
6. Water + PGP(a-13:0/i-17:0) => Phosphate + PG(a-13:0/i-17:0); catalyst: Phosphatidylglycerophosphatase and protein-tyrosine phosphatase 1 (PTPMT1)
7. CDP-DG(i-15:0/a-25:0) + PG(a-13:0/i-17:0) => Cytidine monophosphate + CL(a-13:0/i-17:0/i-15:0/a-25:0); catalyst: Cardiolipin synthase (CRLS1)

## Linked pathways
Glycolysis via Dihydroxyacetone phosphate

## Proteins
Phosphatidate cytidylyltransferase 2 (CDS2, O95674); Cardiolipin synthase (CRLS1, Q9UJA2); CDP-diacylglycerol--glycerol-3-phosphate 3-phosphatidyltransferase, mitochondrial (PGS1, Q32NB8); Glycerol-3-phosphate acyltransferase 1, mitochondrial (GPAM, Q9HCL2); Glycerol-3-phosphate dehydrogenase [NAD(+)], cytoplasmic (GPD1, P21695); Phosphatidylglycerophosphatase and protein-tyrosine phosphatase 1 (PTPMT1, Q8WUK0); 1-acyl-sn-glycerol-3-phosphate acyltransferase epsilon (AGPAT5, Q9NUQ2)

## Metabolites
Anteisotridecanoyl-CoA; CDP-DG(a-13:0/i-17:0); CDP-DG(i-15:0/a-25:0); CL(a-13:0/i-17:0/i-15:0/a-25:0); Coenzyme A; Cytidine monophosphate; Cytidine triphosphate; Dihydroxyacetone phosphate; Glycerol 3-phosphate; Hydrogen Ion; Isoheptadecanoyl-CoA; LPA(a-13:0/0:0); NAD; NADH; PA(a-13:0/i-17:0); PG(a-13:0/i-17:0); PGP(a-13:0/i-17:0); Phosphate; Pyrophosphate; Water

## References
PMID 16678169, PMID 21173190, PMID 22409430, PMID 18238778, PMID 16460752, PMID 24549054, PMID 7772607, PMID 14702039, PMID 17974005